Aquifex_aeolicus_VF5_SEED_model (yw595/SEED): Isoprenoid Biosynthesis
Organism: Aquifex aeolicus VF5
3 reactions and 2 genes.

reaction | equation | compartment | EC | gene rule | PMID
MECDPDH | NADH + H+ + 2-C-methyl-D-erythritol2-4-cyclodiphosphate => H2O + NAD + 1-Hydroxy-2-methyl-2-butenyl 4-diphosphate | cytosol | - | peg.1076 | -
1-hydroxy-2-methyl-2-(E)-butenyl 4-diphosphate reductase (ipdp) | NADH + H+ + 1-Hydroxy-2-methyl-2-butenyl 4-diphosphate => H2O + NAD + Isopentenyldiphosphate | cytosol | 1.17.1.2 | peg.1206 | -
1-hydroxy-2-methyl-2-(E)-butenyl 4-diphosphate reductase (dmpp) | NADH + H+ + 1-Hydroxy-2-methyl-2-butenyl 4-diphosphate => H2O + NAD + DMAPP | cytosol | 1.17.1.2 | peg.1206 | -

Genes: peg.1206, peg.1076